A KEGG organism pathway
Organism: Qipengyuania algicola (Prokaryotes > Bacteria > Alphaproteobacteria > Qipengyuania)
Derived from the reference map by orthology, which does not show that the pathway is active here.
Only part of this genome's gene assignments is listed here.

[Reaction sequence 1 (genes listed for only part of it)]
1. ADP => dADP. Reaction R02017.
2. dADP <=> dATP. ATP + dADP <=> ADP + dATP (R01137, EC 2.7.4.6). Catalysed by nucleoside-diphosphate kinase: ndk (ACFCW2_09805).
3. New starting compound: GDP => dGDP. Reaction R02019.
4. dGDP <=> dGTP. ATP + dGDP <=> ADP + dGTP (R01857, EC 2.7.4.6). Catalysed by nucleoside-diphosphate kinase: ndk.
5. New starting compound: CDP => dCDP. Reaction R02024.
6. dCDP <=> dCTP. ATP + dCDP <=> ADP + dCTP (R02326, EC 2.7.4.6). Catalysed by nucleoside-diphosphate kinase: ndk.
7. New starting compound: UDP <=> dUDP. Reaction R02018.
8. dUDP <=> dUTP. ATP + dUDP <=> ADP + dUTP (R02331, EC 2.7.4.6). Catalysed by nucleoside-diphosphate kinase: ndk.

[Reaction sequence 2 (genes listed for only part of it)]
1. IMP => Xanthosine 5'-phosphate. Reaction R01130.
2. Xanthosine 5'-phosphate => GMP. ATP + Xanthosine 5'-phosphate + Ammonia <=> AMP + Diphosphate + GMP (R01230, EC 6.3.5.2). Catalysed by GMP synthase (glutamine-hydrolysing): guaA (ACFCW2_04120). Alternatively: ATP + Xanthosine 5'-phosphate + L-Glutamine + H2O <=> AMP + Diphosphate + GMP + L-Glutamate (R01231, EC 6.3.5.2). Catalysed by GMP synthase (glutamine-hydrolysing): guaA.
3. GMP <=> GDP. Reaction R00332.
4. GDP <=> GTP. ATP + GDP <=> ADP + GTP (R00330, EC 2.7.4.6). Catalysed by nucleoside-diphosphate kinase: ndk.

[Reaction sequence 3 (genes listed for only part of it)]
1. UMP <=> UDP. ATP + UMP <=> ADP + UDP (R00158, EC 2.7.4.22). Catalysed by uridylate kinase: pyrH (ACFCW2_00390).
2. UDP <=> UTP. ATP + UDP <=> ADP + UTP (R00156, EC 2.7.4.6). Catalysed by nucleoside-diphosphate kinase: ndk.
3. UTP => CTP. Reaction R00571 or R00573.
4. CTP <=> CDP. ATP + CDP <=> ADP + CTP (R00570, EC 2.7.4.6). Catalysed by nucleoside-diphosphate kinase: ndk.

[Reaction sequence 4 (genes listed for only part of it)]
1. IMP => N6-(1,2-Dicarboxyethyl)-AMP. Reaction R01135.
2. N6-(1,2-Dicarboxyethyl)-AMP => AMP. N6-(1,2-Dicarboxyethyl)-AMP <=> Fumarate + AMP (R01083, EC 4.3.2.2). Catalysed by adenylosuccinate lyase: purB (ACFCW2_11005).
3. AMP <=> ADP. Reaction R00127 or R00333.
4. ADP <=> ATP. ATP + NDP <=> ADP + Nucleoside triphosphate (R00331, EC 2.7.4.6). Catalysed by nucleoside-diphosphate kinase: ndk.

[Further reactions]
dTMP => dTDP. ATP + dTMP <=> ADP + dTDP (R02094, EC 2.7.4.9). Catalysed by dTMP kinase: tmk (ACFCW2_12310).
dTDP <=> dTTP. ATP + dTDP <=> ADP + dTTP (R02093, EC 2.7.4.6). Catalysed by nucleoside-diphosphate kinase: ndk.
dUMP => dUDP. ATP + dUMP <=> ADP + dUDP (R02098, EC 2.7.4.9). Catalysed by dTMP kinase: tmk.
dCTP => dUTP. dCTP + H2O <=> dUTP + Ammonia (R02325, EC 3.5.4.13). Catalysed by dCTP deaminase: dcd (ACFCW2_03870).
dTTP => dTMP. dTTP + H2O <=> dTMP + Diphosphate (R11323, EC 3.6.1.9). Catalysed by nucleoside triphosphate diphosphatase: mazG (ACFCW2_12275).
ATP => AMP. ATP + H2O <=> AMP + Diphosphate (R00087, EC 3.6.1.9). Catalysed by nucleoside triphosphate diphosphatase: mazG.
GTP => GMP. GTP + H2O <=> GMP + Diphosphate (R00426, EC 3.6.1.9). Catalysed by nucleoside triphosphate diphosphatase: mazG.
UTP => UMP. UTP + H2O <=> UMP + Diphosphate (R00662, EC 3.6.1.9). Catalysed by nucleoside triphosphate diphosphatase: mazG.
CTP => CMP. CTP + H2O <=> CMP + Diphosphate (R00515, EC 3.6.1.9). Catalysed by nucleoside triphosphate diphosphatase: mazG.
dIDP <=> dITP. ATP + dIDP <=> ADP + dITP (R03530, EC 2.7.4.6). Catalysed by nucleoside-diphosphate kinase: ndk.
IDP <=> ITP. ATP + IDP <=> ADP + ITP (R00722, EC 2.7.4.6). Catalysed by nucleoside-diphosphate kinase: ndk.

Name of this pathway: Nucleotide metabolism - Qipengyuania algicola
KEGG pathway qid01232
Class: Pathway map
